KBase model GCF_000013945.1, a genome-scale metabolic model of Leptospira borgpetersenii serovar Hardjo-bovis str. L550: subsystems with one or two reactions
The model file names no subsystems; reactions are grouped by the subsystem or pathway that their identifiers have in BiGG, VMH, KEGG or MetaCyc, so a group may be only a fragment of its pathway.

Starch and sucrose metabolism
- H2O + Maltose => 2 D-Glucose in the cytosol. maltose glucohydrolase (EC 3.2.1.20), encoded by LBL_RS11490.

Cysteine Metabolism
- H2O + ATP + GTP + Sulfate <=> Phosphate + PPi + GDP + H+ + APS in the cytosol. Sulfate adenyltransferase, encoded by LBL_RS01300 and LBL_RS01295.
- H2S2O3 + O-Acetyl-L-serine + trdrd => Acetate + H+ + Sulfite + L-Cysteine + trdox in the cytosol. O3-acetyl-L-serine:thiosulfate 2-amino-2-carboxyethyltransferase (reducing, L-cysteine-forming) (EC 2.5.1.47, 2.5.1.49), encoded by LBL_RS07165 and LBL_RS07695.

superpathway of (Kdo)2-lipid A biosynthesis
- D-Arabinose5-phosphate <=> D-Ribulose5-phosphate in the cytosol. D-arabinose-5-phosphate aldose-ketose-isomerase (EC 5.3.1.13), encoded by LBL_RS16630.

(aminomethyl)phosphonate degradation
- H2O + PPi => 2 Phosphate + H+ in the cytosol. diphosphate phosphohydrolase (EC 3.6.1.1), encoded by LBL_RS15900.

Transport, Vacuolar
- H2O [cytosol] => H2O [extracellular space]. H2Ot5, no gene assigned.
- L-Glutamate [extracellular space] + H+ [extracellular space] <=> L-Glutamate [cytosol] + H+ [cytosol]. GLUt2, encoded by LBL_RS16750.

Inositol phosphate metabolism
- H2O + Inositol 1-phosphate => Phosphate + L-Inositol in the cytosol. 1D-myo-Inositol 1-phosphate phosphohydrolase (EC 3.1.3.25), encoded by LBL_RS16235.
- H2O + Inositol 4-phosphate => Phosphate + L-Inositol in the cytosol. 1D-myo-Inositol 4-phosphate phosphohydrolase (EC 3.1.3.25), encoded by LBL_RS16235.

Purine and Pyrimidine Biosynthesis
- S-Dihydroorotate + Menaquinone 8 => Orotate + Menaquinol 8 in the cytosol. dihydroorotic acid (menaquinone-8) (EC 1.3.3.1), encoded by LBL_RS00750.

Methane metabolism
- H2O + D-fructose-1,6-bisphosphate => Phosphate + D-fructose-6-phosphate in the cytosol. D-Fructose-1,6-bisphosphate 1-phosphohydrolase (EC 3.1.3.11), encoded by LBL_RS08920.
- D-fructose-1,6-bisphosphate <=> Glycerone-phosphate + Glyceraldehyde3-phosphate in the cytosol. D-fructose-1,6-bisphosphate D-glyceraldehyde-3-phosphate-lyase (glycerone-phosphate-forming) (EC 4.1.2.13), encoded by LBL_RS06475.

Cyanoamino acid metabolism
- L-Glutamate + L-3-Cyanoalanine <=> H2O + gamma-Glutamyl-beta-cyanoalanine in the cytosol. (5-Glutamyl)-peptide:amino-acid 5-glutamyltransferase (EC 2.3.2.2), encoded by LBL_RS07730.

glycerol degradation I
- Glycerol [cytosol] <=> Glycerol [extracellular space]. glycerol transport in/out via diffusion reversible, encoded by LBL_RS13540.

Teichoic acid biosynthesis
- Isopentenyldiphosphate + all-trans-Hexaprenyl diphosphate => PPi + H+ + all-trans-Heptaprenyl diphosphate in the cytosol. trans-hexaprenyltranstransferase (EC 2.5.1.-, 2.5.1.30), encoded by LBL_RS02680.

superpathway of phospholipid biosynthesis I (bacteria)
- Glycerol-3-phosphate + strcoa => CoA + 1-octadecanoyl-sn-glycerol 3-phosphate in the cytosol. acyl-CoA:sn-glycerol-3-phosphate 1-O-acyltransferase (EC 2.3.1.15), encoded by LBL_RS00615 or (LBL_RS11075 and LBL_RS11610).

Carbon fixation in photosynthetic organisms
- Sedoheptulose 1,7-bisphosphate <=> Glycerone-phosphate + D-Erythrose4-phosphate in the cytosol. Sedoheptulose 1,7-bisphosphate D-glyceraldehyde-3-phosphate-lyase (EC 4.1.2.-, 4.1.2.13), encoded by LBL_RS06475.
- D-fructose-6-phosphate + Glyceraldehyde3-phosphate <=> D-Xylulose5-phosphate + D-Erythrose4-phosphate in the cytosol. D-Fructose 6-phosphate:D-glyceraldehyde-3-phosphate glycolaldehyde transferase (EC 2.2.1.1), encoded by LBL_RS10345 or LBL_RS02690.

Peptidoglycan Metabolism
- ATP + NH3 + Undecaprenyl-diphospho-N-acetylmuramoyl-(N-acetylglucosamine)-L-alanyl-D-glutamyl-L-lysyl-D-alanyl-D-alanine => ADP + Phosphate + H+ + Undecaprenyl-diphospho-N-acetylmuramoyl-(N-acetylglucosamine)-L-alanyl-D-glutaminyl-L-lysyl-D-alanyl-D-alanine in the cytosol. Undecaprenyl-diphospho-N-acetylmuramoyl-(N-acetylglucosamine)- (EC 6.3.1.2), encoded by LBL_RS11035.

Aminobenzoate degradation
- H2O + Benzamide => NH3 + Benzoate in the cytosol. Acylamide aminohydrolase (EC 3.5.1.4), encoded by LBL_RS16260.
- H2O + 4-Nitrophenyl phosphate => Phosphate + PNP in the cytosol. 4-Nitrophenyl phosphate phosphohydrolase (EC 3.1.3.1, 3.1.3.2, 3.1.3.41), encoded by LBL_RS00805 and LBL_RS03730.

Sulfur metabolism
- APS + trdrd => AMP + H+ + Sulfite + trdox in the cytosol. AMP,sulfite:thioredoxin-disulfide oxidoreductase(adenosine-5'-phosphosulfate-forming) (EC 1.8.4.10), encoded by LBL_RS01290.
- 3-phosphoadenylylsulfate + trdrd => Adenosine 3-5-bisphosphate + H+ + Sulfite + trdox in the cytosol. adenosine 3',5'-bisphosphate,sulfite:oxidized-thioredoxin oxidoreductase (3'-phosphoadenosine-5'-phosphosulfate -forming) (EC 1.8.4.8), encoded by LBL_RS01290.

Pentose and glucuronate interconversions
- UTP + Glucose-1-phosphate <=> PPi + UDP-glucose in the cytosol. UTP:alpha-D-glucose-1-phosphate uridylyltransferase (EC 2.7.7.9), encoded by LBL_RS17585.
- NADP + L-Lyxitol <=> NADPH + H+ + L-Arabinose in the cytosol. L-Arabitol:NADP+ 1-oxidoreductase (EC 1.1.1.21), encoded by LBL_RS01060.

Naphthalene degradation
- Fumarate + 2-Methylnaphthalene => Naphthyl-2-methyl-succinic acid in the cytosol. rxn04712 (EC 4.1.99.-), encoded by LBL_RS16250.

Lipoic acid metabolism
- ATP + Lipoate <=> PPi + Lipoyl-AMP in the cytosol. ATP:lipoate adenylyltransferase (EC 2.7.7.63), encoded by LBL_RS11795.

superpathway of chorismate metabolism
- H2O + GTP => Formate + H+ + 7,8-Dihydroneopterin 3'-triphosphate in the cytosol. GTP 7,8-8,9-dihydrolase (EC 3.5.4.16), encoded by LBL_RS00700.
- 1-4-Dihydroxy-2-naphthoate + Farnesylfarnesylgeraniol => CO2 + PPi + 2-Demethylmenaquinol 8 in the cytosol. 1,4-dihydroxy-2-naphthoate octaprenyltransferase (EC 2.5.1.74), no gene assigned.

choline-O-sulfate degradation
- H2O + Choline sulfate => Sulfate + H+ + Choline in the cytosol. Choline sulfate sulfohydrolase (EC 3.1.6.6), encoded by LBL_RS12805.

Nitrogen metabolism
- H+ + H2CO3 <=> H2O + CO2 in the cytosol. carbonate hydro-lyase (carbon-dioxide-forming) (EC 4.2.1.1), encoded by LBL_RS13860.

Citric Acid Cycle
- Fumarate + Menaquinol 8 <=> Succinate + Menaquinone 8 in the cytosol. fumarate reductase (EC 1.3.99.1), encoded by LBL_RS09615 or (LBL_RS09615 and LBL_RS09620).
- Fumarate + 2-Demethylmenaquinol 8 <=> Succinate + 2-Demethylmenaquinone 8 in the cytosol. fumarate reductase (EC 1.3.99.1), encoded by LBL_RS09615 or (LBL_RS09615 and LBL_RS09620).

Oxidoreduction of electron transfer metabolites
- NADH [cytosol] + 4.5 H+ [cytosol] + Ubiquinone-8 [cytosol] <=> NAD [cytosol] + 3.5 H+ [extracellular space] + Ubiquinol-8 [cytosol]. NADH dehydrogenase (ubiquinone-8 & 3.5 protons) (EC 1.6.5.3), encoded by LBL_RS14305 and LBL_RS14290 and LBL_RS14280 and LBL_RS14315 and LBL_RS14335 and LBL_RS14325 and LBL_RS14320 and LBL_RS14330 and LBL_RS14310 and LBL_RS14300 and LBL_RS16380 and LBL_RS14295 and LBL_RS16385 and LBL_RS14285.

rubber biosynthesis
- Isopentenyldiphosphate + Farnesyldiphosphate => PPi + H+ + trans,trans,cis-Geranylgeranyl diphosphate in the cytosol. Farnesyl diphosphate:Isopentenyl diphosphate farnesyl cistransferase (EC 2.5.1.-), encoded by LBL_RS05140.

Lipid A-core biosynthesis (E. coli K-12)
- 3 H+ + kdo2-lipid a + ADP-L-glycero-D-manno-heptose => ADP + heptosyl-kdo2-lipidA in the cytosol. heptosyltransferase I (LPS core synthesis) (EC 2.4.-.-), no gene assigned.
- ADP-L-glycero-D-manno-heptose + heptosyl-kdo2-lipidA <=> ADP + heptosyl-heptosyl-kdo2-lipidA in the cytosol. heptosyltransferase II (LPS core synthesis) (EC 2.-.-.-), encoded by LBL_RS11145.

ATP biosynthesis
- ADP [cytosol] + Phosphate [cytosol] + 4 H+ [extracellular space] <=> H2O [cytosol] + ATP [cytosol] + 3 H+ [cytosol]. F(1)-ATPase (EC 3.6.3.14, 7.1.2.2), encoded by LBL_RS10940 and LBL_RS10945 and LBL_RS10930 and LBL_RS10935 and LBL_RS10925.

adenosylcobalamin biosynthesis II (aerobic)
- S-Adenosyl-L-methionine + UroporphyrinogenIII <=> S-Adenosyl-homocysteine + H+ + Precorrin 1 in the cytosol. S-adenosyl-L-methionine:uroporphyrinogen-III C-methyltransferase (EC 2.1.1.107), encoded by LBL_RS01305.
- S-Adenosyl-L-methionine + Precorrin 1 <=> S-Adenosyl-homocysteine + Precorrin 2 in the cytosol. S-adenosyl-L-methionine:precorrin-1 C-methyltransferase (EC 2.1.1.107), encoded by LBL_RS01305.

D-Alanine metabolism
- L-Alanine <=> D-Alanine in the cytosol. alanine racemase (EC 5.1.1.1), encoded by LBL_RS18180.
- ATP + 2 D-Alanine => ADP + Phosphate + H+ + Ala-Ala in the cytosol. D-AlanineD-Alanine ligase (ADP-forming) (EC 6.3.2.4), no gene assigned.

Butanoate metabolism
- ATP + CoA + Acetoacetate => PPi + AMP + H+ + Acetoacetyl-CoA in the cytosol. Acetoacetate:CoA ligase (AMP-forming) (EC 6.2.1.16), encoded by LBL_RS11990 and LBL_RS08770 and LBL_RS08595 and LBL_RS08045 and LBL_RS00255.

aerobic respiration I (cytochrome c)
- NADH + H+ + Ubiquinone-8 => NAD + Ubiquinol-8 in the cytosol. dihydronicotinamide adenine dinucleotide-coenzyme Q reductase (EC 1.6.5.2, 1.6.5.3, 1.6.5.9), encoded by LBL_RS17070.
- Succinate + Ubiquinone-8 <=> Fumarate + Ubiquinol-8 in the cytosol. fumarate reductase complex (i.e. FRD, involved in anaerobic respiration, repressed in aerobic respiration) (EC 1.3.5.1, 1.3.99.1), encoded by LBL_RS09615 or (LBL_RS09615 and LBL_RS09620).

ophiobolin F biosynthesis
- Isopentenyldiphosphate + Geranylgeranyl diphosphate => PPi + H+ + pendp in the cytosol. geranylgeranyl-diphosphate:isopentenyl-diphosphate transtransferase (EC 2.5.1.81), encoded by LBL_RS02680.

enterobacterial common antigen biosynthesis
- UDP-N-acetylglucosamine + Undecaprenylphosphate <=> UMP + Undecaprenyl diphospho N-acetyl-glucosamine in the cytosol. UDP-N-acetyl-D-glucosamine:undecaprenyl-phosphate N-acetyl-D-glucosamine phosphotransferase (EC 2.7.8.33), encoded by LBL_RS05075.

Quinone Biosynthesis
- Isopentenyldiphosphate + pendp => PPi + H+ + all-trans-Hexaprenyl diphosphate in the cytosol. PPTT (EC 2.5.1.-, 2.5.1.33), encoded by LBL_RS02680.

long-chain fatty acid activation
- ATP + CoA + ocdca => PPi + AMP + H+ + strcoa in the cytosol. acyl-coenzyme A ligase (EC 6.2.1.3), encoded by LBL_RS11990 and LBL_RS08770 and LBL_RS08595 and LBL_RS08045 and LBL_RS00255.
- ATP + CoA + Myristic acid => PPi + AMP + H+ + Myristoyl-CoA in the cytosol. acyl-coenzyme A ligase (EC 6.2.1.3), encoded by LBL_RS11990 and LBL_RS08770 and LBL_RS08595 and LBL_RS08045 and LBL_RS00255.

Methionine and cysteine metabolism
- Succinate + H+ + Cystathionine <=> L-Cysteine + O-Succinyl-L-homoserine in the cytosol. O-Succinyl-L-homoserine succinate-lyase (adding cysteine) (EC 2.5.1.48), encoded by LBL_RS00220.

Synthesis and degradation of ketone bodies
- HMG-CoA <=> Acetyl-CoA + Acetoacetate in the cytosol. (S)-3-hydroxy-3-methylglutaryl-CoA acetoacetate-lyase (acetyl-CoA-forming) (EC 4.1.3.4), encoded by LBL_RS15210.

Valine, leucine, and isoleucine metabolism
- NAD + 3-Hydroxyisobutyrate <=> NADH + H+ + 3-Oxo-2-methylpropanoate in the cytosol. 3-Hydroxy-2-methylpropanoate:NAD+ oxidoreductase (EC 1.1.1.31), encoded by LBL_RS07495 or LBL_RS00895.
- NAD + 2-Isopropylmalate => NADH + CO2 + 4MOP in the cytosol. 3-isopropylmalate dehydrogenase, no gene assigned.

Carbon fixation pathways in prokaryotes
- Fumarate + FADH2 => FAD + Succinate + H+ in the cytosol. Succinate:(acceptor) oxidoreductase (EC 1.3.99.1), encoded by LBL_RS09615 and LBL_RS09620.

superpathway of cytosolic glycolysis (plants), pyruvate dehydrogenase and TCA cycle
- NAD + CoA + 2-Oxoglutarate <=> NADH + CO2 + Succinyl-CoA in the cytosol. 2-Oxoglutarate dehydrogenase complex (EC 1.2.1.M9, 1.2.4.2, 1.8.1.4), encoded by LBL_RS11755 or LBL_RS11760 or LBL_RS11765.

Channel-type facilitator
- H+ [extracellular space] + K+ [cytosol] <=> H+ [cytosol] + K+ [extracellular space]. potassium transport out via proton antiport (EC 2.A.37.-.-), encoded by LBL_RS15010 or LBL_RS14815.

Styrene degradation
- H2O + Acrylamide => NH3 + Acrylate in the cytosol. AMID5 (EC 3.5.1.4), encoded by LBL_RS16260.

Biosynthesis of siderophore group nonribosomal peptides
- Isochorismate => Pyruvate + SALC in the cytosol. isochorismate pyruvate-lyase (salicylate-forming) (EC 4.2.99.21), encoded by LBL_RS16250.

Nucleotide Metabolism
- AMP + Triphosphate <=> ADP + PPi in the cytosol. adenylate kinase (Inorganic triphosphate), encoded by LBL_RS02380 and LBL_RS02585.

superpathway of histidine, purine, and pyrimidine biosynthesis
- S-Dihydroorotate + Ubiquinone-8 => Orotate + Ubiquinol-8 in the cytosol. (S)-dihydroorotate:quinone oxidoreductase (EC 1.3.3.1, 1.3.5.2), encoded by LBL_RS00750.

Tryptophan metabolism
- H2O + Indole-3-acetamide => NH3 + Indoleacetate in the cytosol. Indole-3-acetamide amidohydrolase (EC 3.5.1.4), encoded by LBL_RS16260.

superpathway of purine nucleotides de novo biosynthesis II
- ATP + Formate + GAR => ADP + Phosphate + H+ + N-Formyl-GAR in the cytosol. glycinamide ribonucleotide transformylase (EC 2.1.2.-), encoded by LBL_RS00620.

Fatty acid activation
- ATP + CoA + octadecenoate => PPi + AMP + Octadecenoyl-CoA in the cytosol. fatty-acid--CoA ligase (octadecenoate), encoded by LBL_RS11990 and LBL_RS08770 and LBL_RS08595 and LBL_RS08045 and LBL_RS00255.

L-leucine degradation I
- NAD + CoA + 4MOP => NADH + CO2 + Isovaleryl-CoA in the cytosol. 4-methyl-2-oxopentanoate:NAD+ oxidoreductase (CoA-mehtylpropanoylating) (EC 1.2.1.25), no gene assigned.

Lipids
- 12 NADPH + Acetyl-CoA + 17 H+ + 6 Malonyl-CoA => 5 H2O + 12 NADP + 7 CoA + 6 CO2 + Myristic acid in the cytosol. b-ketoacyl synthetase (n-C14:0), no gene assigned.

Fatty acid synthesis
- 15 NADPH + Acetyl-CoA + 22 H+ + 8 Malonyl-CoA => 7 H2O + 15 NADP + 9 CoA + 8 CO2 + octadecenoate in the cytosol. b-ketoacyl synthetase (n-C18:1), no gene assigned.
- 8 H2O + 16 NADP + 7 CO2 + 7 ACP + Octadecanoyl-ACP => 16 NADPH + 15 H+ + Acetoacetyl-ACP + 7 Malonyl-acyl-carrierprotein- in the cytosol. Fatty acid biosynthesis (n-C18:0), no gene assigned.

L-lysine biosynthesis I
- Pyruvate + L-Aspartate4-semialdehyde => 2 H2O + H+ + Dihydrodipicolinate in the cytosol. L-Aspartate-4-semialdehyde hydro-lyase (adding pyruvate and cyclizing) (EC 4.2.1.52), no gene assigned.

L-isoleucine degradation I
- NAD + CoA + 3MOP => NADH + CO2 + 2-Methylbutyryl-CoA in the cytosol. (S)-3-methyl-2-oxopentanoate:NAD+ 2-oxidoreductase (CoA-methylbutanoylating) (EC 1.2.1.-, 1.2.1.25), no gene assigned.

Transport, extracellular
- Ca2+ [extracellular space] + H+ [cytosol] => Ca2+ [cytosol] + H+ [extracellular space]. calcium transport in/out via proton antiporter (EC 2.A.19.-.-), no gene assigned.